A KEGG organism pathway
Organism: Wielerella bovis (Prokaryotes > Bacteria > Betaproteobacteria > Wielerella)
Genes are placed on KEGG's reference pathway by orthology. The organism may not use every step.

[Reactions]
- Nitrite => Nitric oxide. Nitric oxide + H2O + Ferricytochrome c <=> Nitrite + Ferrocytochrome c + H+ (R00783, EC 1.7.2.1). Catalysed by nitrite reductase (NO-forming): nirK (MIS45_09630).
- Nitrite => Nitric oxide. Nitric oxide + H2O + Oxidized azurin <=> Nitrite + Reduced azurin + H+ (R00785, EC 1.7.2.1). Catalysed by nitrite reductase (NO-forming): nirK.
- Nitric oxide => Nitrous oxide. 2 Nitric oxide + 2 Ferrocytochrome c + 2 H+ <=> Nitrous oxide + 2 Ferricytochrome c + H2O (R00294, EC 1.7.2.5). Catalysed by nitric oxide reductase subunit B: MIS45_09635.

This pathway is Nitrogen cycle - Wielerella bovis.
KEGG pathway wbo01310
Class: Pathway map
